Chorismate Biosynthesis (PW411126)

Organism: [Bacteroides] pectinophilus ATCC 43243
Category: Metabolic
Propagated by homology from PW000816

Description:
Chorismate is an intermediate in tyrosine, phenylalanine and tryptophan synthesis and a precursor for folic acid, ubiquinone, enterochelin and menaquinone. Three enzymes catalyze the first step in chorismate biosynthesis. Synthesis may be reduced by feedback inhibition of tyrosine, phenylalanine and tryptophan to the enzymes. The biosynthesis of chorismate starts with D-Erythrose-4-phosphate getting transformed into 3-deoxy-D-arabino-heptulosonate-7-phosphate through a phospho-2-dehydro-3-deoxyheptonate aldolase. This is followed by a 3-dehydroquinate synthase converting the 3-deoxy-D-arabino-heptulosonate-7-phosphate into a 3-dehydroquinate which in turn is conveted to 3-dehydroshikimate through a 3-dehydroquinate dehydratase. At this point 3-dehydroshikimate can be turned into Shikimic acid through 2 different reactions involving Quinate/shikimate dehydrogenase and shikimate dehydrogenase 2. Shikimic acid is phosphorylated by Shikimate kinase 2 into shikimate 3-phosphate. Shikimate 3- phophate and a phosphoenolpyruvic acid are then joined through a 3-phosphoshikimate 1-carboxyvinyltransferase to produce a 5-enoylpyruvyl-shikimate 3-phosphate while releasing a phosphate. This in turn produces our final product Chorismate through a chorismate synthase.